# RNA polymerase - Rickettsia sp. 2024-CO-Wats
KEGG pathway riz03020
Organism: Rickettsia sp. 2024-CO-Wats (Prokaryotes > Bacteria > Alphaproteobacteria > Rickettsia)
Derived from the reference map by orthology, which does not show that the pathway is active here.
Only part of this genome's gene assignments is listed here.
Class: Genetic Information Processing > Transcription

## Genes
- rpoB (ACE5D9_06385): DNA-directed RNA polymerase subunit beta [K03043; EC 2.7.7.6]
- rpoC (ACE5D9_06390): DNA-directed RNA polymerase subunit beta' [K03046; EC 2.7.7.6]
